Lreu_3c6 (Lactobacillus_reuteri_MM41A_GEM): Valine, leucine and isoleucine degradation
Organism: Limosilactobacillus reuteri
3 reactions and 4 genes.
The model file names no subsystems; reactions are grouped by the subsystem or pathway that their identifiers have in BiGG, VMH, KEGG or MetaCyc, so a group may be only a fragment of its pathway.

1. 2-oxoisovalerate dehydrogenase (acylating; 4-methyl-2-oxopentaoate) (OIVD1r), EC 1.2.1.-, 1.2.1.25
   4-Methyl-2-oxopentanoate + CoA + NAD+ → CO2 + Isovaleryl-CoA + NADH  (cytosol)
   Genes: LRLP16767_RS01850 and LRLP16767_RS01845 and LRLP16767_RS01840 and LRLP16767_RS01855
   Rhea 25177, 25178; KEGG R01651; MetaNetX MNXR102172 Closed in the default model.

2. 2-oxoisovalerate dehydrogenase (acylating; 3-methyl-2-oxobutanoate) (OIVD2), EC 1.2.1.25
   3-Methyl-2-oxobutanoate + CoA + NAD+ → CO2 + Isobutyryl-CoA + NADH  (cytosol)
   Genes: LRLP16767_RS01850 and LRLP16767_RS01845 and LRLP16767_RS01840 and LRLP16767_RS01855
   Rhea 13997, 13998; KEGG R01210; MetaNetX MNXR102173 Closed in the default model.

3. 2-oxoisovalerate dehydrogenase (acylating; 3-methyl-2-oxopentanoate) (OIVD3), EC 1.2.1.-, 1.2.1.25
   (S)-3-Methyl-2-oxopentanoate + CoA + NAD+ → 2-Methylbutanoyl-CoA + CO2 + NADH  (cytosol)
   Genes: LRLP16767_RS01850 and LRLP16767_RS01845 and LRLP16767_RS01840 and LRLP16767_RS01855
   Rhea 30907, 30908; MetaNetX MNXR102174 Closed in the default model.

Genes: LRLP16767_RS01850, LRLP16767_RS01845, LRLP16767_RS01840, LRLP16767_RS01855